One subsystem of 1207470.4 (emmamglass/PATHGENN), a genome-scale metabolic model of Streptococcus pyogenes M1 476: 5 reactions and 9 genes.
The model file names no subsystems; reactions are grouped by the subsystem or pathway that their identifiers have in BiGG, VMH, KEGG or MetaCyc, so a group may be only a fragment of its pathway.
The model names genes by KEGG entries, such as kal:KALB_1452. These are probably homologs, not this organism's own genes.

reaction | equation | compartment | EC | gene rule | PMID
Anaerobic Cobalt Chelatase | Co2+ + Sirohydrochlorin <-> Cobalt-precorrin 2 + 2 H+ | cytosol | 4.99.1.3 | kal:KALB_1452 | -
S-Adenosyl-L-Methionine:Cobalt-Precorrin-5B (C1)-Methyltransferase | S-Adenosyl-L-methionine + Cobalt-precorrin 5B <-> S-Adenosyl-homocysteine + Cobalt-precorrin 6 + H+ | cytosol | 2.1.1.195 | fpa:FPR_29210 or fpr:FP2_02770 or pth:PTH_0951 or fpra:CG447_11805 | -
CobT | Dimethylbenzimidazole + Nicotinate ribonucleotide <-> alpha-Ribazole 5'-phosphate + H+ + Niacin | cytosol | 2.4.2.21 | bpl:BURPS1106A_1037 or bpsa:BBU_1201 | -
adenosylcobyric acid synthase (glutamine-hydrolysing) | Adenosyl cobyrinate diamide + 4 H2O + 4 ATP + 4 L-Glutamine <-> Adenosylcobyric acid + 4 ADP + 4 Phosphate + 4 L-Glutamate + 4 H+ | cytosol | 6.3.5.10 | mete:tca_00754 | -
Coproporphyrinogen-Iii:S-Adenosyl-L-Methionine Oxidoreductase(Decarboxylating) | CoproporphyrinogenIII + 2 S-Adenosyl-L-methionine <-> ProtoporphyrinogenIX + 2 5'-Deoxyadenosine + 2 CO2 + 2 L-Methionine | cytosol | 1.3.98.3, 1.3.99.22 | bwh:A9C19_05950 | -

Subsystem: Porphyrin and chlorophyll metabolism